One subsystem of AGORA2 Shigella dysenteriae 225 75, a genome-scale metabolic model of Shigella dysenteriae 225 75, version 2.01: 18 reactions and 17 genes.

reaction | equation | compartment | EC | gene rule | PMID
L-aspartate oxidase | L-aspartate + H2O + O2 => Hydrogen peroxide + Ammonium + Oxaloacetate | cytosol | 1.4.3.16 | BD80_RS08450 | -
L-aspartate oxidase | L-aspartate + Fumarate => H+ + Iminoaspartate + Succinate | cytosol | 1.4.3.16 | - | -
quinolinate synthase | Dihydroxyacetone phosphate + Iminoaspartate => 2 H2O + phosphate + quinolinate(2-) | cytosol | 4.1.99.- | 766143.3.843.peg | -
Nicotinate-Nucleotide Diphosphorylase (Carboxylating) | 2 H+ + 5-Phospho-alpha-D-ribose 1-diphosphate + quinolinate(2-) => CO2 + Nicotinate D-ribonucleotide + Diphosphate | cytosol | 2.4.2.19 | 766143.3.282.peg | -
Nicotinate-Nucleotide Adenylyltransferase | ATP + H+ + Nicotinate D-ribonucleotide => Deamino-NAD+ + Diphosphate | cytosol | 2.7.7.1, 2.7.7.18 | 766143.3.732.peg | -
NAD synthase (nh3) | ATP + Deamino-NAD+ + Ammonium => AMP + H+ + NAD+ + Diphosphate | cytosol | 6.3.1.5, 6.3.5.1 | 766143.3.2119.peg | -
Nicotinate-nucleotide dimethylbenzimidazole phosphoribosyltransferase | 5,6-Dimethylbenzimidazole + Nicotinate D-ribonucleotide => N1-(5-Phospho-alpha-D-ribosyl)-5,6-dimethylbenzimidazole + H+ + Nicotinate | cytosol | 2.4.2.21 | BD80_RS11525 | -
NAPRTase | H+ + Nicotinate + 5-Phospho-alpha-D-ribose 1-diphosphate => Nicotinate D-ribonucleotide + Diphosphate | cytosol | 2.4.2.11 | BD80_RS10795 | -
Nicotinate D-Ribonucleotide Phosphohydrolase | H2O + Nicotinate D-ribonucleotide => Nicotinate D-ribonucleoside + phosphate | cytosol | 3.1.3.-, 3.1.3.5 | BD80_RS19095 | -
nucleotide phosphatase | H+ + Nicotinate + alpha-D-Ribose 1-phosphate <=> Nicotinate D-ribonucleoside + phosphate | cytosol | 2.4.2.1 | BD80_RS20870 | -
L-aspartate oxidase | L-aspartate + O2 => Hydrogen peroxide + H+ + Iminoaspartate | cytosol | 1.4.3.16 | 766143.3.3278.peg or 766143.3.3304.peg | -
NAD Kinase | ATP + NAD+ => ADP + H+ + NADP+ | cytosol | 2.7.1.23 | BD80_RS07940 | -
NAD kinase (dTTP) | dTTP + NAD+ => dTDP + H+ + NADP+ | cytosol | 2.7.1.23 | BD80_RS07940 | -
nicotinamide-nucleotide adenylyltransferase | ATP + H+ + NMN => NAD+ + Diphosphate | cytosol | 2.7.7.1, 2.7.7.18 | BD80_RS20840 | -
NMN phosphatase | ADP + H+ + NMN => ATP + N-Ribosylnicotinamide | cytosol | 3.1.3.2 | BD80_RS20840 | -
Purine-Nucleoside Phosphorylase | phosphate + N-Ribosylnicotinamide <=> H+ + Nicotinamide + alpha-D-Ribose 1-phosphate | cytosol | 2.4.2.-, 2.4.2.1 | BD80_RS20870 | -
nicotinamidase | H2O + Nicotinamide => Nicotinate + Ammonium | cytosol | 3.5.1.19 | BD80_RS13045 | -
NAD(P) transhydrogenase (B-specific) | NAD+ + NADPH <=> NADH + NADP+ | cytosol | 1.6.1.1 | BD80_RS03880 or BD80_RS14160 or BD80_RS14165 | -

Subsystem: NAD metabolism